De Novo Triacylglycerol Biosynthesis TG(20:1(11Z)/20:3(8Z,11Z,14Z)/20:4(5Z,8Z,11Z,14Z)) (SMP0076381, PW077397)

Organism: Bos taurus
Category: Metabolite Pathway / Metabolic
Propagated by homology from SMP0034474

Steps:
1. NADH + Dihydroxyacetone phosphate + Hydrogen Ion => NAD + Glycerol 3-phosphate; enzyme: Glycerol-3-phosphate dehydrogenase [NAD(+)], cytoplasmic (GPD1)
2. Gondoyl-CoA + Glycerol 3-phosphate => Coenzyme A + LPA(20:1(11Z)/0:0); enzyme: Dihydroxyacetone phosphate acyltransferase (GNPAT)
3. Transport: LPA(20:1(11Z)/0:0) [Mitochondrial Outer Membrane] => LPA(20:1(11Z)/0:0) [Endoplasmic Reticulum Membrane]
4. LPA(20:1(11Z)/0:0) + Dihomo-gamma-Linolenoyl-CoA => Coenzyme A + PA(20:1(11Z)/20:3(8Z,11Z,14Z)); enzyme: 1-acyl-sn-glycerol-3-phosphate acyltransferase alpha (AGPAT1)
5. Water + PA(20:1(11Z)/20:3(8Z,11Z,14Z)) => DG(20:1(11Z)/20:3(8Z,11Z,14Z)/0:0) + Phosphate; enzyme: Lipin 1 (LPIN1)
6. DG(20:1(11Z)/20:3(8Z,11Z,14Z)/0:0) + Arachidonyl-CoA => Coenzyme A + TG(20:1(11Z)/20:3(8Z,11Z,14Z)/20:4(5Z,8Z,11Z,14Z)); enzyme: Diacylglycerol O-acyltransferase 1 (DGAT1)

Linked pathways:
Glycolysis via Dihydroxyacetone phosphate

Proteins:
Glycerol-3-phosphate dehydrogenase [NAD(+)], cytoplasmic (GPD1, Q5EA88); Dihydroxyacetone phosphate acyltransferase (GNPAT, A4IF87); Lipin 1 (LPIN1, E1BPE8); Diacylglycerol O-acyltransferase 1 (DGAT1, Q8MK44); 1-acyl-sn-glycerol-3-phosphate acyltransferase alpha (AGPAT1, Q95JH2)

Metabolites:
Arachidonyl-CoA; Coenzyme A; DG(20:1(11Z)/20:3(8Z,11Z,14Z)/0:0); Dihomo-gamma-Linolenoyl-CoA; Dihydroxyacetone phosphate; Glycerol 3-phosphate; Gondoyl-CoA; Hydrogen Ion; LPA(20:1(11Z)/0:0); NAD; NADH; PA(20:1(11Z)/20:3(8Z,11Z,14Z)); Phosphate; TG(20:1(11Z)/20:3(8Z,11Z,14Z)/20:4(5Z,8Z,11Z,14Z)); Water

Summary:
A triglyceride (TG, triacylglycerol, TAG, or triacylglyceride) is an ester derived from glycerol and three fatty acids. Triglycerides are the main constituents of body fat in humans and other animals, as well as vegetable fat. They are also present in the blood to enable the bidirectional transference of adipose fat and blood glucose from the liver, and are a major component of human skin oils (Wikipedia). De novo biosynthesis of triglycerides is also known as the phosphatidic acid pathway, and it is mainly associated with the liver and adipose tissue. All membrane-localized enzymes are coloured dark green in the image. First, dihydroxyacetone phosphate (or glycerone phosphate) from glycolysis is used by the cytosolic enzyme glycerol-3-phosphate dehydrogenase [NAD(+)] to synthesize sn-glycerol 3-phosphate. Second, the mitochondrial outer membrane enzyme glycerol-3-phosphate acyltransferase esterifies an acyl-group to the sn-1 position of sn-glycerol 3-phosphate to form 1-acyl-sn-glycerol 3-phosphate (lysophosphatidic acid or LPA). The next three steps are localized to the endoplasmic reticulum membrane. The enzyme 1-acyl-sn-glycerol-3-phosphate acyltransferase converts LPA into phosphatidic acid (1,2-diacyl-sn-glycerol 3-phosphate) by esterifying an acyl-group to the sn-2 position of the glycerol backbone. Next, magnesium-dependent phosphatidate phosphatase catalyzes the conversion of phosphatidic acid into diacylglycerol. Last, the enzyme diacylglycerol O-acyltransferase synthesizes triacylglycerol from diacylglycerol and a fatty acyl-CoA.

References:
PMID 8944226, PMID 16305752, PMID 11860120, PMID 19393038, PMID 11827942, PMID 12077321